One subsystem of SRR9222089.asm1 (Gibbons-Lab/2021_microbiome_course_data), a genome-scale metabolic model of an organism or community that the file does not name: 3 reactions and 1 gene.
The model file names no subsystems; reactions are grouped by the subsystem or pathway that their identifiers have in BiGG, VMH, KEGG or MetaCyc, so a group may be only a fragment of its pathway.

- H2O + Mannotetraose => D-Mannose + Mannotriose (beta-1,4) in the cytosol. Mannase, encoded by k141_589_174. MetaNetX MNXR101388.
- H2O + Mannotriose (beta-1,4) => D-Mannose + Mannobiose (beta-1,4) in the cytosol. Mannase, encoded by k141_589_174. MetaNetX MNXR101387.
- H2O + Mannobiose (beta-1,4) => 2 D-Mannose in the cytosol. Mannase, encoded by k141_589_174. MetaNetX MNXR101386.

Subsystem: Mannan Metabolism